Organism: Bos taurus
Category: Metabolic
Propagated by homology from PW039942

Description
A triglyceride (TG, triacylglycerol, TAG, or triacylglyceride) is an ester derived from glycerol and three fatty acids. Triglycerides are the main constituents of body fat in humans and other animals, as well as vegetable fat. They are also present in the blood to enable the bidirectional transference of adipose fat and blood glucose from the liver, and are a major component of human skin oils. (Wikipedia) De novo biosynthesis of triglycerides is also known as the phosphatidic acid pathway, and it is mainly associated with the liver and adipose tissue. All membrane-localized enzymes are coloured dark green in the image. First, dihydroxyacetone phosphate (or glycerone phosphate) from glycolysis is used by the cytosolic enzyme glycerol-3-phosphate dehydrogenase [NAD(+)] to synthesize sn-glycerol 3-phosphate. Second, the mitochondrial outer membrane enzyme glycerol-3-phosphate acyltransferase esterifies an acyl-group to the sn-1 position of sn-glycerol 3-phosphate to form 1-acyl-sn-glycerol 3-phosphate (lysophosphatidic acid or LPA). The next three steps are localized to the endoplasmic reticulum membrane. The enzyme 1-acyl-sn-glycerol-3-phosphate acyltransferase converts LPA into phosphatidic acid (1,2-diacyl-sn-glycerol 3-phosphate) by esterifying an acyl-group to the sn-2 position of the glycerol backbone. Next, magnesium-dependent phosphatidate phosphatase catalyzes the conversion of phosphatidic acid into diacylglycerol. Last, the enzyme diacylglycerol O-acyltransferase synthesizes triacylglycerol from diacylglycerol and a fatty acyl-CoA.

Proteins
Glycerol-3-phosphate dehydrogenase [NAD(+)], cytoplasmic (GPD1, Q5EA88)

Metabolites
Anteisopentacosanoyl-CoA; Anteisotridecanoyl-CoA; Coenzyme A; DG(a-25:0/21:0/0:0); Dihydroxyacetone phosphate; Glycerol 3-phosphate; Heneicosanoyl-CoA; Hydrogen Ion; LysoPA(a-25:0/0:0); NAD; NADH; PA(a-25:0/21:0); Phosphate; TG(a-25:0/21:0/a-13:0); Water

Reactions among these elements
1. Dihydroxyacetone phosphate + NADH => Glycerol 3-phosphate + NAD; catalyst: Glycerol-3-phosphate dehydrogenase [NAD(+)], cytoplasmic (GPD1)
2. Anteisopentacosanoyl-CoA + Glycerol 3-phosphate => Coenzyme A + LysoPA(a-25:0/0:0); catalyst: Glycerol-3-phosphate acyltransferase (GNPAT)
3. LysoPA(a-25:0/0:0) + Heneicosanoyl-CoA => Coenzyme A + PA(a-25:0/21:0); catalyst: 1-Acyl-sn-glycerol-3-phosphate acyltransferase
4. PA(a-25:0/21:0) + Water => DG(a-25:0/21:0/0:0) + Phosphate; catalyst: Phosphatidate phosphatase
5. DG(a-25:0/21:0/0:0) + Anteisotridecanoyl-CoA => TG(a-25:0/21:0/a-13:0) + Coenzyme A; catalyst: Diacylglycerol O-acyltransferase

Pathway: De Novo Triacylglycerol Biosynthesis TG(a-25:0/21:0/a-13:0) (PW164854)